pyridoxal 5'-phosphate salvage I in an organism or community that the file does not name
Subsystem of bin_026 (David-Lee86/min-com-choc), a genome-scale metabolic model of an organism or community that the file does not name. It holds 6 reactions and 6 genes.

1. ATP:pyridoxal 5'-phosphotransferase (PNKIN-RXN)
   ATP + pyridoxine -> H+ + ADP + pyridoxine 5'-phosphate  (cytosol)
   Genes: (bin_026_contig473_13879_14052_-) or (bin_026_contig473_13651_13875_-)

2. Pyridoxine 5-phosphate:oxygen oxidoreductase (deaminating) (PNPOXI-RXN)
   dioxygen + pyridoxine 5'-phosphate -> hydrogen peroxide + pyridoxal 5'-phosphate  (cytosol)
   Genes: bin_026_contig473_15882_16325_-

3. ATP:pyridoxal 5'-phosphotransferase (PYRAMKIN-RXN)
   ATP + pyridoxamine -> H+ + ADP + pyridoxamine 5'-phosphate  (cytosol)
   Genes: (bin_026_contig473_13879_14052_-) or (bin_026_contig473_13651_13875_-)

4. Pyridoxamine-5'-phosphate:oxygen oxidoreductase (deaminating) (PMPOXI-RXN)
   dioxygen + H2O + pyridoxamine 5'-phosphate -> ammonium + hydrogen peroxide + pyridoxal 5'-phosphate  (cytosol)
   Genes: bin_026_contig473_15882_16325_-

5. Pyridoxine:NADP+ 4-oxidoreductase (PYRIDOXINE-4-DEHYDROGENASE-RXN)
   NADP+ + pyridoxine <-> H+ + NADPH + pyridoxal  (cytosol)
   Genes: (bin_026_contig458_6775_7470_+) or (bin_026_contig169_8546_8779_+) or (bin_026_contig458_7473_7670_+)

6. ATP:pyridoxal 5'-phosphotransferase (PYRIDOXKIN-RXN)
   pyridoxal + ATP -> pyridoxal 5'-phosphate + H+ + ADP  (cytosol)
   Genes: (bin_026_contig473_13879_14052_-) or (bin_026_contig473_13651_13875_-)